sucrose degradation IV (sucrose phosphorylase) in an organism or community that the file does not name
Subsystem of output_orthofinder_from_LF82 (PaulineGHG/aucomana), a genome-scale metabolic model of an organism or community that the file does not name. It holds 3 reactions and 3 genes.

- sucrose + phosphate => β-D-fructofuranose + α-D-glucopyranose 1-phosphate in the cytosol. sucrose phosphorylase, encoded by UTI89_C1579.
- α-D-glucopyranose 1-phosphate <=> D-glucopyranose 6-phosphate in the cytosol. Phosphoglucomutase, encoded by UTI89_C0693.
- D-glucopyranose 6-phosphate <=> β-D-fructofuranose 6-phosphate in the cytosol. glucose-6-phosphate isomerase, encoded by UTI89_C4593.